Pathway: Metabolic pathways - Serpentinimonas raichei (part 1 of 7)
KEGG pathway cbaa01100
Organism: Serpentinimonas raichei (Prokaryotes > Bacteria > Betaproteobacteria > Serpentinimonas)
Genes are placed on KEGG's reference pathway by orthology. The organism may not use every step.
Class: Pathway map

[Fatty acid biosynthesis, elongation (module M00083, complete in this genome)]
Step 1: Acetyl-[acyl-carrier protein] + Malonyl-[acyl-carrier protein] <=> Acetoacetyl-[acp]. Acetyl-[acyl-carrier protein] + Malonyl-[acyl-carrier protein] <=> Acetoacetyl-[acp] + CO2 + Acyl-carrier protein (R04355, EC 2.3.1.179). Catalysed by 3-oxoacyl-[acyl-carrier-protein] synthase II: fabF1 (SRAA_1719).
Step 2: Acetoacetyl-[acp] <=> (3R)-3-Hydroxybutanoyl-[acyl-carrier protein]. (3R)-3-Hydroxybutanoyl-[acyl-carrier protein] + NADP+ <=> Acetoacetyl-[acp] + NADPH + H+ (R04533, EC 1.1.1.100). Catalysed by 3-oxoacyl-[acyl-carrier protein] reductase: SRAA_0705, SRAA_0814, fabG (SRAA_1721), SRAA_1787.
Step 3: (3R)-3-Hydroxybutanoyl-[acyl-carrier protein] <=> But-2-enoyl-[acyl-carrier protein]. (3R)-3-Hydroxybutanoyl-[acyl-carrier protein] <=> But-2-enoyl-[acyl-carrier protein] + H2O (R04428, EC 4.2.1.59). Catalysed by 3-hydroxyacyl-[acyl-carrier-protein] dehydratase: SRAA_0731.
Step 4: But-2-enoyl-[acyl-carrier protein] <=> Butyryl-[acp]. Butyryl-[acp] + NAD+ <=> But-2-enoyl-[acyl-carrier protein] + NADH + H+ (R04429, EC 1.3.1.9). Catalysed by enoyl-[acyl-carrier protein] reductase I: SRAA_0657, fabI (SRAA_2207). Alternatively: Butyryl-[acp] + NADP+ <=> But-2-enoyl-[acyl-carrier protein] + NADPH + H+ (R04430, EC 1.3.1.10). Catalysed by enoyl-[acyl-carrier protein] reductase I: SRAA_0657, fabI.
Step 5: Butyryl-[acp] + Malonyl-[acyl-carrier protein] <=> 3-Oxohexanoyl-[acp]. Butyryl-[acp] + Malonyl-[acyl-carrier protein] <=> 3-Oxohexanoyl-[acp] + CO2 + Acyl-carrier protein (R04952, EC 2.3.1.179). Catalysed by 3-oxoacyl-[acyl-carrier-protein] synthase II: fabF1.
Step 6: 3-Oxohexanoyl-[acp] <=> (3R)-3-Hydroxyhexanoyl-[acyl-carrier protein]. (3R)-3-Hydroxyhexanoyl-[acyl-carrier protein] + NADP+ <=> 3-Oxohexanoyl-[acp] + NADPH + H+ (R04953, EC 1.1.1.100). Catalysed by 3-oxoacyl-[acyl-carrier protein] reductase: SRAA_0705, SRAA_0814, fabG, SRAA_1787.
Step 7: (3R)-3-Hydroxyhexanoyl-[acyl-carrier protein] <=> trans-Hex-2-enoyl-[acp]. (3R)-3-Hydroxyhexanoyl-[acyl-carrier protein] <=> trans-Hex-2-enoyl-[acp] + H2O (R04954, EC 4.2.1.59). Catalysed by 3-hydroxyacyl-[acyl-carrier-protein] dehydratase: SRAA_0731.
Step 8: trans-Hex-2-enoyl-[acp] <=> Hexanoyl-[acp]. Hexanoyl-[acp] + NAD+ <=> trans-Hex-2-enoyl-[acp] + NADH + H+ (R04955, EC 1.3.1.9). Catalysed by enoyl-[acyl-carrier protein] reductase I: SRAA_0657, fabI. Alternatively: Hexanoyl-[acp] + NADP+ <=> trans-Hex-2-enoyl-[acp] + NADPH + H+ (R04956, EC 1.3.1.10). Catalysed by enoyl-[acyl-carrier protein] reductase I: SRAA_0657, fabI.
Step 9: Hexanoyl-[acp] + Malonyl-[acyl-carrier protein] <=> 3-Oxooctanoyl-[acp]. Hexanoyl-[acp] + Malonyl-[acyl-carrier protein] <=> 3-Oxooctanoyl-[acp] + CO2 + Acyl-carrier protein (R04957, EC 2.3.1.179). Catalysed by 3-oxoacyl-[acyl-carrier-protein] synthase II: fabF1.
Step 10: 3-Oxooctanoyl-[acp] <=> (3R)-3-Hydroxyoctanoyl-[acyl-carrier protein]. (3R)-3-Hydroxyoctanoyl-[acyl-carrier protein] + NADP+ <=> 3-Oxooctanoyl-[acp] + NADPH + H+ (R04536, EC 1.1.1.100). Catalysed by 3-oxoacyl-[acyl-carrier protein] reductase: SRAA_0705, SRAA_0814, fabG, SRAA_1787.
Step 11: (3R)-3-Hydroxyoctanoyl-[acyl-carrier protein] <=> trans-Oct-2-enoyl-[acp]. (3R)-3-Hydroxyoctanoyl-[acyl-carrier protein] <=> trans-Oct-2-enoyl-[acp] + H2O (R04537, EC 4.2.1.59). Catalysed by 3-hydroxyacyl-[acyl-carrier-protein] dehydratase: SRAA_0731.
Step 12: trans-Oct-2-enoyl-[acp] <=> Octanoyl-[acp]. Octanoyl-[acp] + NAD+ <=> trans-Oct-2-enoyl-[acp] + NADH + H+ (R04958, EC 1.3.1.9). Catalysed by enoyl-[acyl-carrier protein] reductase I: SRAA_0657, fabI. Alternatively: Octanoyl-[acp] + NADP+ <=> trans-Oct-2-enoyl-[acp] + NADPH + H+ (R04959, EC 1.3.1.10). Catalysed by enoyl-[acyl-carrier protein] reductase I: SRAA_0657, fabI.
Step 13: Octanoyl-[acp] + Malonyl-[acyl-carrier protein] <=> 3-Oxodecanoyl-[acp]. Octanoyl-[acp] + Malonyl-[acyl-carrier protein] <=> 3-Oxodecanoyl-[acp] + CO2 + Acyl-carrier protein (R04960, EC 2.3.1.179). Catalysed by 3-oxoacyl-[acyl-carrier-protein] synthase II: fabF1.
Step 14: 3-Oxodecanoyl-[acp] <=> (3R)-3-Hydroxydecanoyl-[acyl-carrier protein]. (3R)-3-Hydroxydecanoyl-[acyl-carrier protein] + NADP+ <=> 3-Oxodecanoyl-[acp] + NADPH (R04534, EC 1.1.1.100). Catalysed by 3-oxoacyl-[acyl-carrier protein] reductase: SRAA_0705, SRAA_0814, fabG, SRAA_1787.
Step 15: (3R)-3-Hydroxydecanoyl-[acyl-carrier protein] <=> trans-Dec-2-enoyl-[acp]. (3R)-3-Hydroxydecanoyl-[acyl-carrier protein] <=> trans-Dec-2-enoyl-[acp] + H2O (R04535, EC 4.2.1.59). Catalysed by 3-hydroxyacyl-[acyl-carrier-protein] dehydratase: SRAA_0731.
Step 16: trans-Dec-2-enoyl-[acp] <=> Decanoyl-[acp]. Decanoyl-[acp] + NAD+ <=> trans-Dec-2-enoyl-[acp] + NADH + H+ (R04961, EC 1.3.1.9). Catalysed by enoyl-[acyl-carrier protein] reductase I: SRAA_0657, fabI. Alternatively: Decanoyl-[acp] + NADP+ <=> trans-Dec-2-enoyl-[acp] + NADPH + H+ (R04962, EC 1.3.1.10). Catalysed by enoyl-[acyl-carrier protein] reductase I: SRAA_0657, fabI.
Step 17: Decanoyl-[acp] + Malonyl-[acyl-carrier protein] <=> 3-Oxododecanoyl-[acp]. Decanoyl-[acp] + Malonyl-[acyl-carrier protein] <=> 3-Oxododecanoyl-[acp] + CO2 + Acyl-carrier protein (R04963, EC 2.3.1.179). Catalysed by 3-oxoacyl-[acyl-carrier-protein] synthase II: fabF1.
Step 18: 3-Oxododecanoyl-[acp] <=> (3R)-3-Hydroxydodecanoyl-[acyl-carrier protein]. (3R)-3-Hydroxydodecanoyl-[acyl-carrier protein] + NADP+ <=> 3-Oxododecanoyl-[acp] + NADPH + H+ (R04964, EC 1.1.1.100). Catalysed by 3-oxoacyl-[acyl-carrier protein] reductase: SRAA_0705, SRAA_0814, fabG, SRAA_1787.
Step 19: (3R)-3-Hydroxydodecanoyl-[acyl-carrier protein] <=> trans-Dodec-2-enoyl-[acp]. (3R)-3-Hydroxydodecanoyl-[acyl-carrier protein] <=> trans-Dodec-2-enoyl-[acp] + H2O (R04965, EC 4.2.1.59). Catalysed by 3-hydroxyacyl-[acyl-carrier-protein] dehydratase: SRAA_0731.
Step 20: trans-Dodec-2-enoyl-[acp] <=> Dodecanoyl-[acyl-carrier protein]. Dodecanoyl-[acyl-carrier protein] + NAD+ <=> trans-Dodec-2-enoyl-[acp] + NADH + H+ (R04724, EC 1.3.1.9). Catalysed by enoyl-[acyl-carrier protein] reductase I: SRAA_0657, fabI. Alternatively: Dodecanoyl-[acyl-carrier protein] + NADP+ <=> trans-Dodec-2-enoyl-[acp] + NADPH + H+ (R04725, EC 1.3.1.10). Catalysed by enoyl-[acyl-carrier protein] reductase I: SRAA_0657, fabI.
Step 21: Dodecanoyl-[acyl-carrier protein] + Malonyl-[acyl-carrier protein] <=> 3-Oxotetradecanoyl-[acp]. Dodecanoyl-[acyl-carrier protein] + Malonyl-[acyl-carrier protein] <=> 3-Oxotetradecanoyl-[acp] + CO2 + Acyl-carrier protein (R04726, EC 2.3.1.179). Catalysed by 3-oxoacyl-[acyl-carrier-protein] synthase II: fabF1.
Step 22: 3-Oxotetradecanoyl-[acp] <=> (3R)-3-Hydroxytetradecanoyl-[acyl-carrier protein]. (3R)-3-Hydroxytetradecanoyl-[acyl-carrier protein] + NADP+ <=> 3-Oxotetradecanoyl-[acp] + NADPH + H+ (R04566, EC 1.1.1.100). Catalysed by 3-oxoacyl-[acyl-carrier protein] reductase: SRAA_0705, SRAA_0814, fabG, SRAA_1787.
Step 23: (3R)-3-Hydroxytetradecanoyl-[acyl-carrier protein] <=> trans-Tetradec-2-enoyl-[acp]. (3R)-3-Hydroxytetradecanoyl-[acyl-carrier protein] <=> trans-Tetradec-2-enoyl-[acp] + H2O (R04568, EC 4.2.1.59). Catalysed by 3-hydroxyacyl-[acyl-carrier-protein] dehydratase: SRAA_0731.
Step 24: trans-Tetradec-2-enoyl-[acp] <=> Tetradecanoyl-[acp]. Tetradecanoyl-[acp] + NAD+ <=> trans-Tetradec-2-enoyl-[acp] + NADH + H+ (R04966, EC 1.3.1.9). Catalysed by enoyl-[acyl-carrier protein] reductase I: SRAA_0657, fabI. Alternatively: Tetradecanoyl-[acp] + NADP+ <=> trans-Tetradec-2-enoyl-[acp] + NADPH + H+ (R04967, EC 1.3.1.10). Catalysed by enoyl-[acyl-carrier protein] reductase I: SRAA_0657, fabI.
Step 25: Tetradecanoyl-[acp] + Malonyl-[acyl-carrier protein] <=> 3-Oxohexadecanoyl-[acp]. Tetradecanoyl-[acp] + Malonyl-[acyl-carrier protein] <=> 3-Oxohexadecanoyl-[acp] + CO2 + Acyl-carrier protein (R04968, EC 2.3.1.179). Catalysed by 3-oxoacyl-[acyl-carrier-protein] synthase II: fabF1.
Step 26: 3-Oxohexadecanoyl-[acp] <=> (3R)-3-Hydroxypalmitoyl-[acyl-carrier protein]. (3R)-3-Hydroxypalmitoyl-[acyl-carrier protein] + NADP+ <=> 3-Oxohexadecanoyl-[acp] + NADPH + H+ (R04543, EC 1.1.1.100). Catalysed by 3-oxoacyl-[acyl-carrier protein] reductase: SRAA_0705, SRAA_0814, fabG, SRAA_1787.
Step 27: (3R)-3-Hydroxypalmitoyl-[acyl-carrier protein] <=> trans-Hexadec-2-enoyl-[acp]. (3R)-3-Hydroxypalmitoyl-[acyl-carrier protein] <=> trans-Hexadec-2-enoyl-[acp] + H2O (R04544, EC 4.2.1.59). Catalysed by 3-hydroxyacyl-[acyl-carrier-protein] dehydratase: SRAA_0731.
Step 28: trans-Hexadec-2-enoyl-[acp] <=> Hexadecanoyl-[acp]. Hexadecanoyl-[acp] + NAD+ <=> trans-Hexadec-2-enoyl-[acp] + NADH + H+ (R04969, EC 1.3.1.9). Catalysed by enoyl-[acyl-carrier protein] reductase I: SRAA_0657, fabI. Alternatively: Hexadecanoyl-[acp] + NADP+ <=> trans-Hexadec-2-enoyl-[acp] + NADPH + H+ (R04970, EC 1.3.1.10). Catalysed by enoyl-[acyl-carrier protein] reductase I: SRAA_0657, fabI.

[beta-Oxidation (module M00087, complete in this genome)]
Step 1: Palmitoyl-CoA <=> trans-Hexadec-2-enoyl-CoA. Palmitoyl-CoA + FAD <=> trans-Hexadec-2-enoyl-CoA + FADH2 (R01279, EC 1.3.8.7). Catalysed by acyl-CoA dehydrogenase: SRAA_0665.
Step 2: trans-Hexadec-2-enoyl-CoA <=> (S)-3-Hydroxyhexadecanoyl-CoA. (S)-3-Hydroxyhexadecanoyl-CoA <=> trans-Hexadec-2-enoyl-CoA + H2O (R04738, EC 4.2.1.17). Catalysed by enoyl-CoA hydratase: paaG (SRAA_1886).
Step 3: (S)-3-Hydroxyhexadecanoyl-CoA <=> 3-Oxopalmitoyl-CoA. (S)-3-Hydroxyhexadecanoyl-CoA + NAD+ <=> 3-Oxopalmitoyl-CoA + NADH + H+ (R04737, EC 1.1.1.35). Catalysed by 3-hydroxyacyl-CoA dehydrogenase: SRAA_1208, SRAA_1489, SRAA_1901.
Step 4: 3-Oxopalmitoyl-CoA <=> Tetradecanoyl-CoA + Acetyl-CoA. Tetradecanoyl-CoA + Acetyl-CoA <=> CoA + 3-Oxopalmitoyl-CoA (R03991, EC 2.3.1.16). Catalysed by acetyl-CoA acyltransferase: SRAA_1207, fadA (SRAA_1900).
Step 5: Tetradecanoyl-CoA <=> trans-Tetradec-2-enoyl-CoA. Tetradecanoyl-CoA + FAD <=> trans-Tetradec-2-enoyl-CoA + FADH2 (R03990, EC 1.3.8.7). Catalysed by acyl-CoA dehydrogenase: SRAA_0665.
Step 6: trans-Tetradec-2-enoyl-CoA <=> (S)-3-Hydroxytetradecanoyl-CoA. (S)-3-Hydroxytetradecanoyl-CoA <=> trans-Tetradec-2-enoyl-CoA + H2O (R04740, EC 4.2.1.17). Catalysed by enoyl-CoA hydratase: paaG.
Step 7: (S)-3-Hydroxytetradecanoyl-CoA <=> 3-Oxotetradecanoyl-CoA. (S)-3-Hydroxytetradecanoyl-CoA + NAD+ <=> 3-Oxotetradecanoyl-CoA + NADH (R04739, EC 1.1.1.35). Catalysed by 3-hydroxyacyl-CoA dehydrogenase: SRAA_1208, SRAA_1489, SRAA_1901.
Step 8: 3-Oxotetradecanoyl-CoA <=> Lauroyl-CoA + Acetyl-CoA. Lauroyl-CoA + Acetyl-CoA <=> CoA + 3-Oxotetradecanoyl-CoA (R03858, EC 2.3.1.16). Catalysed by acetyl-CoA acyltransferase: SRAA_1207, fadA.
Step 9: Lauroyl-CoA <=> 2-trans-Dodecenoyl-CoA. Lauroyl-CoA + FAD <=> 2-trans-Dodecenoyl-CoA + FADH2 (R03857, EC 1.3.8.7). Catalysed by acyl-CoA dehydrogenase: SRAA_0665.
Step 10: 2-trans-Dodecenoyl-CoA <=> (S)-3-Hydroxydodecanoyl-CoA. (S)-3-Hydroxydodecanoyl-CoA <=> 2-trans-Dodecenoyl-CoA + H2O (R04170, EC 4.2.1.17). Catalysed by enoyl-CoA hydratase: paaG.
Step 11: (S)-3-Hydroxydodecanoyl-CoA <=> 3-Oxododecanoyl-CoA. (S)-3-Hydroxydodecanoyl-CoA + NAD+ <=> 3-Oxododecanoyl-CoA + NADH + H+ (R04741, EC 1.1.1.35). Catalysed by 3-hydroxyacyl-CoA dehydrogenase: SRAA_1208, SRAA_1489, SRAA_1901.
Step 12: 3-Oxododecanoyl-CoA <=> Decanoyl-CoA + Acetyl-CoA. Decanoyl-CoA + Acetyl-CoA <=> CoA + 3-Oxododecanoyl-CoA (R04742, EC 2.3.1.16). Catalysed by acetyl-CoA acyltransferase: SRAA_1207, fadA.
Step 13: Decanoyl-CoA <=> trans-Dec-2-enoyl-CoA. Decanoyl-CoA + FAD <=> trans-Dec-2-enoyl-CoA + FADH2 (R04754, EC 1.3.8.7). Catalysed by acyl-CoA dehydrogenase: SRAA_0665.
Step 14: trans-Dec-2-enoyl-CoA <=> (S)-Hydroxydecanoyl-CoA. (S)-Hydroxydecanoyl-CoA <=> trans-Dec-2-enoyl-CoA + H2O (R04744, EC 4.2.1.17). Catalysed by enoyl-CoA hydratase: paaG.
Step 15: (S)-Hydroxydecanoyl-CoA <=> 3-Oxodecanoyl-CoA. (S)-Hydroxydecanoyl-CoA + NAD+ <=> 3-Oxodecanoyl-CoA + NADH + H+ (R04743, EC 1.1.1.35). Catalysed by 3-hydroxyacyl-CoA dehydrogenase: SRAA_1208, SRAA_1489, SRAA_1901.
Step 16: 3-Oxodecanoyl-CoA <=> Octanoyl-CoA + Acetyl-CoA. Octanoyl-CoA + Acetyl-CoA <=> CoA + 3-Oxodecanoyl-CoA (R03778, EC 2.3.1.16). Catalysed by acetyl-CoA acyltransferase: SRAA_1207, fadA.
Step 17: Octanoyl-CoA <=> trans-Oct-2-enoyl-CoA. Octanoyl-CoA + FAD <=> trans-Oct-2-enoyl-CoA + FADH2 (R03777, EC 1.3.8.7). Catalysed by acyl-CoA dehydrogenase: SRAA_0665.
Step 18: trans-Oct-2-enoyl-CoA <=> (S)-3-Hydroxyoctanoyl-CoA. (S)-3-Hydroxyoctanoyl-CoA <=> trans-Oct-2-enoyl-CoA + H2O (R04746, EC 4.2.1.17). Catalysed by enoyl-CoA hydratase: paaG.
Step 19: (S)-3-Hydroxyoctanoyl-CoA <=> 3-Oxooctanoyl-CoA. (S)-3-Hydroxyoctanoyl-CoA + NAD+ <=> 3-Oxooctanoyl-CoA + NADH + H+ (R04745, EC 1.1.1.35). Catalysed by 3-hydroxyacyl-CoA dehydrogenase: SRAA_1208, SRAA_1489, SRAA_1901.
Step 20: 3-Oxooctanoyl-CoA <=> Hexanoyl-CoA + Acetyl-CoA. Hexanoyl-CoA + Acetyl-CoA <=> CoA + 3-Oxooctanoyl-CoA (R04747, EC 2.3.1.16). Catalysed by acetyl-CoA acyltransferase: SRAA_1207, fadA.
Step 21: Hexanoyl-CoA <=> trans-Hex-2-enoyl-CoA. Hexanoyl-CoA + FAD <=> trans-Hex-2-enoyl-CoA + FADH2 (R04751, EC 1.3.8.1, 1.3.8.7). Catalysed by butyryl-CoA dehydrogenase: SRAA_1817; acyl-CoA dehydrogenase: SRAA_0665.
Step 22: trans-Hex-2-enoyl-CoA <=> (S)-Hydroxyhexanoyl-CoA. (S)-Hydroxyhexanoyl-CoA <=> trans-Hex-2-enoyl-CoA + H2O (R04749, EC 4.2.1.17). Catalysed by enoyl-CoA hydratase: paaG.
Step 23: (S)-Hydroxyhexanoyl-CoA <=> 3-Oxohexanoyl-CoA. (S)-Hydroxyhexanoyl-CoA + NAD+ <=> 3-Oxohexanoyl-CoA + NADH + H+ (R04748, EC 1.1.1.35). Catalysed by 3-hydroxyacyl-CoA dehydrogenase: SRAA_1208, SRAA_1489, SRAA_1901.
Step 24: 3-Oxohexanoyl-CoA <=> Butanoyl-CoA + Acetyl-CoA. Acetyl-CoA + Butanoyl-CoA <=> CoA + 3-Oxohexanoyl-CoA (R01177, EC 2.3.1.16, 2.3.1.9). Catalysed by acetyl-CoA C-acetyltransferase: SRAA_0576, atoB (SRAA_0593), SRAA_1207, SRAA_1791, SRAA_1818; acetyl-CoA acyltransferase: SRAA_1207, fadA.
Step 25: Butanoyl-CoA <=> Crotonoyl-CoA. Butanoyl-CoA + FAD <=> FADH2 + Crotonoyl-CoA (R01175, EC 1.3.8.1, 1.3.8.7). Catalysed by butyryl-CoA dehydrogenase: SRAA_1817; acyl-CoA dehydrogenase: SRAA_0665.
Step 26: Crotonoyl-CoA <=> (S)-3-Hydroxybutanoyl-CoA. (S)-3-Hydroxybutanoyl-CoA <=> Crotonoyl-CoA + H2O (R03026, EC 4.2.1.17). Catalysed by enoyl-CoA hydratase: paaG.
Step 27: (S)-3-Hydroxybutanoyl-CoA <=> Acetoacetyl-CoA. (S)-3-Hydroxybutanoyl-CoA + NAD+ <=> Acetoacetyl-CoA + NADH + H+ (R01975, EC 1.1.1.35). Catalysed by 3-hydroxyacyl-CoA dehydrogenase: SRAA_1208, SRAA_1489, SRAA_1901.
Step 28: Acetoacetyl-CoA <=> Acetyl-CoA. 2 Acetyl-CoA <=> CoA + Acetoacetyl-CoA (R00238, EC 2.3.1.16, 2.3.1.9). Catalysed by acetyl-CoA C-acetyltransferase: SRAA_0576, atoB, SRAA_1207, SRAA_1791, SRAA_1818; acetyl-CoA acyltransferase: SRAA_1207, fadA.

[Tetrahydrofolate biosynthesis, GTP => THF (module M00126, complete in this genome)]
Step 1: GTP <=> Formamidopyrimidine nucleoside triphosphate. GTP + H2O <=> Formamidopyrimidine nucleoside triphosphate (R00428, EC 3.5.4.16). Catalysed by GTP cyclohydrolase IA: folE (SRAA_0835).
Step 2: Formamidopyrimidine nucleoside triphosphate <=> 2,5-Diaminopyrimidine nucleoside triphosphate. Formamidopyrimidine nucleoside triphosphate + H2O <=> 2,5-Diaminopyrimidine nucleoside triphosphate + Formate (R05046, EC 3.5.4.16). Catalysed by GTP cyclohydrolase IA: folE.
Step 3: 2,5-Diaminopyrimidine nucleoside triphosphate <=> 2,5-Diamino-6-(5'-triphosphoryl-3',4'-trihydroxy-2'-oxopentyl)-amino-4-oxopyrimidine (R05048, EC 3.5.4.16). Catalysed by GTP cyclohydrolase IA: folE.
Step 4: 2,5-Diamino-6-(5'-triphosphoryl-3',4'-trihydroxy-2'-oxopentyl)-amino-4-oxopyrimidine <=> 7,8-Dihydroneopterin 3'-triphosphate. 7,8-Dihydroneopterin 3'-triphosphate + H2O <=> 2,5-Diamino-6-(5'-triphosphoryl-3',4'-trihydroxy-2'-oxopentyl)-amino-4-oxopyrimidine (R04639, EC 3.5.4.16). Catalysed by GTP cyclohydrolase IA: folE.
Step 5: 7,8-Dihydroneopterin 3'-triphosphate <=> Dihydroneopterin phosphate. Reaction R04638. No gene is listed for this step.
Step 6: Dihydroneopterin phosphate <=> 7,8-Dihydroneopterin. Reaction R04621. No gene is listed for this step.
Alternative to steps 5-6: 7,8-Dihydroneopterin 3'-triphosphate <=> 7,8-Dihydroneopterin. 7,8-Dihydroneopterin 3'-triphosphate + 3 H2O <=> 7,8-Dihydroneopterin + 3 Orthophosphate (R04620, EC 3.1.3.1). Catalysed by alkaline phosphatase: SRAA_1861, SRAA_1862; alkaline phosphatase D: SRAA_0398.
Step 7: 7,8-Dihydroneopterin <=> 6-(Hydroxymethyl)-7,8-dihydropterin. 7,8-Dihydroneopterin <=> Glycolaldehyde + 6-(Hydroxymethyl)-7,8-dihydropterin (R03504, EC 4.1.2.25). Catalysed by 7,8-dihydroneopterin aldolase/epimerase/oxygenase: folB (SRAA_1751), SRAA_1752.
Step 8: 6-(Hydroxymethyl)-7,8-dihydropterin <=> 6-Hydroxymethyl-7,8-dihydropterin diphosphate. ATP + 6-(Hydroxymethyl)-7,8-dihydropterin <=> AMP + 6-Hydroxymethyl-7,8-dihydropterin diphosphate (R03503, EC 2.7.6.3). Catalysed by 2-amino-4-hydroxy-6-hydroxymethyldihydropteridine diphosphokinase: SRAA_1729.
Step 9: From the product of step 7: 6-(Hydroxymethyl)-7,8-dihydropterin <=> Dihydropteroate. 6-(Hydroxymethyl)-7,8-dihydropterin + 4-Aminobenzoate <=> Dihydropteroate + H2O (R03066, EC 2.5.1.15). Catalysed by dihydropteroate synthase: SRAA_0693.
Step 10: From the product of step 8: 6-Hydroxymethyl-7,8-dihydropterin diphosphate <=> Dihydropteroate. 6-Hydroxymethyl-7,8-dihydropterin diphosphate + 4-Aminobenzoate <=> Diphosphate + Dihydropteroate (R03067, EC 2.5.1.15). Catalysed by dihydropteroate synthase: SRAA_0693.
Step 11: Dihydropteroate <=> Dihydrofolate. ATP + Dihydropteroate + L-Glutamate <=> ADP + Orthophosphate + Dihydrofolate (R02237, EC 6.3.2.12, 6.3.2.17). Catalysed by dihydrofolate synthase / folylpolyglutamate synthase: SRAA_1484.
Step 12: Dihydrofolate <=> Tetrahydrofolate. Tetrahydrofolate + NAD+ <=> Dihydrofolate + NADH + H+ (R00936, EC 1.5.1.3). Catalysed by dihydrofolate reductase: SRAA_1556. Alternatively: Tetrahydrofolate + NADP+ <=> Dihydrofolate + NADPH + H+ (R00939, EC 1.5.1.3). Catalysed by dihydrofolate reductase: SRAA_1556.

[Citrate cycle (TCA cycle, Krebs cycle) (module M00009, complete in this genome)]
Step 1: Acetyl-CoA + Oxaloacetate <=> Citrate. Citrate + CoA <=> Acetyl-CoA + H2O + Oxaloacetate (R00351, EC 2.3.3.1). Catalysed by citrate synthase: gltA (SRAA_1691).
Step 2: Citrate <=> Isocitrate. Citrate <=> cis-Aconitate + H2O (R01325, EC 4.2.1.3). Catalysed by aconitate hydratase 2 / 2-methylisocitrate dehydratase: acnB (SRAA_1681). Then: Isocitrate <=> cis-Aconitate + H2O (R01900, EC 4.2.1.3). Catalysed by aconitate hydratase 2 / 2-methylisocitrate dehydratase: acnB. Alternatively: Citrate <=> Isocitrate (R01324, EC 4.2.1.3). Catalysed by aconitate hydratase 2 / 2-methylisocitrate dehydratase: acnB.
Step 3: Isocitrate <=> 2-Oxoglutarate. Isocitrate + NADP+ <=> Oxalosuccinate + NADPH + H+ (R01899, EC 1.1.1.42). Catalysed by isocitrate dehydrogenase: icd (SRAA_0781), SRAA_1873. Then: Oxalosuccinate <=> 2-Oxoglutarate + CO2 (R00268, EC 1.1.1.42). Catalysed by isocitrate dehydrogenase: icd, SRAA_1873. Alternatively: Isocitrate + NADP+ <=> 2-Oxoglutarate + CO2 + NADPH + H+ (R00267, EC 1.1.1.42). Catalysed by isocitrate dehydrogenase: icd, SRAA_1873.
Step 4: 2-Oxoglutarate + Enzyme N6-(lipoyl)lysine => [Dihydrolipoyllysine-residue succinyltransferase] S-succinyldihydrolipoyllysine. 2-Oxoglutarate + Thiamin diphosphate <=> 3-Carboxy-1-hydroxypropyl-ThPP + CO2 (R00621, EC 1.2.4.2). Catalysed by 2-oxoglutarate dehydrogenase E1 component: sucA (SRAA_0980). Then: 3-Carboxy-1-hydroxypropyl-ThPP + Enzyme N6-(lipoyl)lysine <=> [Dihydrolipoyllysine-residue succinyltransferase] S-succinyldihydrolipoyllysine + Thiamin diphosphate (R03316, EC 1.2.4.2). Catalysed by 2-oxoglutarate dehydrogenase E1 component: sucA. Alternatively: 2-Oxoglutarate + Enzyme N6-(lipoyl)lysine <=> [Dihydrolipoyllysine-residue succinyltransferase] S-succinyldihydrolipoyllysine + CO2 (R01700, EC 1.2.4.2). Catalysed by 2-oxoglutarate dehydrogenase E1 component: sucA.
Step 5: [Dihydrolipoyllysine-residue succinyltransferase] S-succinyldihydrolipoyllysine => Succinyl-CoA + Enzyme N6-(dihydrolipoyl)lysine. Succinyl-CoA + Enzyme N6-(dihydrolipoyl)lysine <=> CoA + [Dihydrolipoyllysine-residue succinyltransferase] S-succinyldihydrolipoyllysine (R02570, EC 2.3.1.61). Catalysed by 2-oxoglutarate dehydrogenase E2 component (dihydrolipoamide succinyltransferase): sucB (SRAA_0981).
Step 6: Enzyme N6-(dihydrolipoyl)lysine <=> Enzyme N6-(lipoyl)lysine. Enzyme N6-(dihydrolipoyl)lysine + NAD+ <=> Enzyme N6-(lipoyl)lysine + NADH + H+ (R07618, EC 1.8.1.4). Catalysed by dihydrolipoyl dehydrogenase: SRAA_0982, SRAA_1085.
Step 7: Succinyl-CoA <=> Succinate. ATP + Succinate + CoA <=> ADP + Orthophosphate + Succinyl-CoA (R00405, EC 6.2.1.5). Catalysed by succinyl-CoA synthetase alpha subunit: SRAA_1836; succinyl-CoA synthetase beta subunit: SRAA_1835.
Step 8: Succinate <=> Fumarate. Quinone + Succinate <=> Hydroquinone + Fumarate (R02164, EC 1.3.5.1). Catalysed by succinate dehydrogenase flavoprotein subunit: sdhA (SRAA_1688); succinate dehydrogenase iron-sulfur subunit: sdhB (SRAA_1689); succinate dehydrogenase cytochrome b subunit: SRAA_1686; succinate dehydrogenase membrane anchor subunit: SRAA_1687.
Step 9: Fumarate <=> (S)-Malate. (S)-Malate <=> Fumarate + H2O (R01082, EC 4.2.1.2). Catalysed by fumarate hydratase, class I: SRAA_1170.
Step 10: (S)-Malate <=> Oxaloacetate. (S)-Malate + NAD+ <=> Oxaloacetate + NADH + H+ (R00342, EC 1.1.1.37). Catalysed by malate dehydrogenase: mdh (SRAA_1684).

[Valine/isoleucine biosynthesis, pyruvate => valine / 2-oxobutanoate => isoleucine (module M00019, complete in this genome)]
Step 1: Pyruvate <=> (S)-2-Acetolactate. (S)-2-Acetolactate + CO2 <=> 2 Pyruvate (R00226, EC 2.2.1.6). Catalysed by acetolactate synthase I/II/III large subunit: SRAA_0823, SRAA_1421, ilvB (SRAA_1581); acetolactate synthase I/III small subunit: ilvH (SRAA_1580).
Step 2: (S)-2-Acetolactate <=> 3-Hydroxy-3-methyl-2-oxobutanoic acid (R05071, EC 1.1.1.86). Catalysed by ketol-acid reductoisomerase: ilvC (SRAA_1579).
Step 3: 3-Hydroxy-3-methyl-2-oxobutanoic acid => (R)-2,3-Dihydroxy-3-methylbutanoate. (R)-2,3-Dihydroxy-3-methylbutanoate + NADP+ <=> 3-Hydroxy-3-methyl-2-oxobutanoic acid + NADPH + H+ (R04440, EC 1.1.1.86). Catalysed by ketol-acid reductoisomerase: ilvC.
Alternative to steps 2-3: (S)-2-Acetolactate => (R)-2,3-Dihydroxy-3-methylbutanoate. (R)-2,3-Dihydroxy-3-methylbutanoate + NADP+ <=> (S)-2-Acetolactate + NADPH + H+ (R04439, EC 1.1.1.86). Catalysed by ketol-acid reductoisomerase: ilvC.
Step 4: (R)-2,3-Dihydroxy-3-methylbutanoate <=> 3-Methyl-2-oxobutanoic acid. (R)-2,3-Dihydroxy-3-methylbutanoate <=> 3-Methyl-2-oxobutanoic acid + H2O (R04441, EC 4.2.1.9). Catalysed by dihydroxy-acid dehydratase: ilvD (SRAA_0847).
Step 5: 3-Methyl-2-oxobutanoic acid <=> L-Valine. L-Valine + 2-Oxoglutarate <=> 3-Methyl-2-oxobutanoic acid + L-Glutamate (R01214, EC 2.6.1.42). Catalysed by branched-chain amino acid aminotransferase: SRAA_0331.
Step 6: New starting compound: 2-Oxobutanoate <=> (S)-2-Aceto-2-hydroxybutanoate. Pyruvate + 2-Oxobutanoate <=> (S)-2-Aceto-2-hydroxybutanoate + CO2 (R08648, EC 2.2.1.6). Catalysed by acetolactate synthase I/II/III large subunit: SRAA_0823, SRAA_1421, ilvB; acetolactate synthase I/III small subunit: ilvH.
Step 7: (S)-2-Aceto-2-hydroxybutanoate <=> (R)-3-Hydroxy-3-methyl-2-oxopentanoate (R05069, EC 1.1.1.86). Catalysed by ketol-acid reductoisomerase: ilvC.
Step 8: (R)-3-Hydroxy-3-methyl-2-oxopentanoate => (R)-2,3-Dihydroxy-3-methylpentanoate. (R)-2,3-Dihydroxy-3-methylpentanoate + NADP+ <=> (R)-3-Hydroxy-3-methyl-2-oxopentanoate + NADPH + H+ (R05068, EC 1.1.1.86). Catalysed by ketol-acid reductoisomerase: ilvC.
Step 9: (R)-2,3-Dihydroxy-3-methylpentanoate <=> (S)-3-Methyl-2-oxopentanoic acid. (R)-2,3-Dihydroxy-3-methylpentanoate <=> (S)-3-Methyl-2-oxopentanoic acid + H2O (R05070, EC 4.2.1.9). Catalysed by dihydroxy-acid dehydratase: ilvD.
Step 10: (S)-3-Methyl-2-oxopentanoic acid <=> L-Isoleucine. L-Isoleucine + 2-Oxoglutarate <=> (S)-3-Methyl-2-oxopentanoic acid + L-Glutamate (R02199, EC 2.6.1.42). Catalysed by branched-chain amino acid aminotransferase: SRAA_0331.

[De novo purine biosynthesis, PRPP + glutamine => IMP (module M00048, complete in this genome)]
Step 1: 5-Phospho-alpha-D-ribose 1-diphosphate + L-Glutamine <=> 5-Phosphoribosylamine. 5-Phosphoribosylamine + Diphosphate + L-Glutamate <=> L-Glutamine + 5-Phospho-alpha-D-ribose 1-diphosphate + H2O (R01072, EC 2.4.2.14). Catalysed by amidophosphoribosyltransferase: purF (SRAA_1481).
Step 2: 5-Phosphoribosylamine <=> 5'-Phosphoribosylglycinamide. ATP + 5-Phosphoribosylamine + Glycine <=> ADP + Orthophosphate + 5'-Phosphoribosylglycinamide (R04144, EC 6.3.4.13). Catalysed by phosphoribosylamine---glycine ligase: purD (SRAA_0791).
Step 3: 5'-Phosphoribosylglycinamide <=> 5'-Phosphoribosyl-N-formylglycinamide. 10-Formyltetrahydrofolate + 5'-Phosphoribosylglycinamide <=> Tetrahydrofolate + 5'-Phosphoribosyl-N-formylglycinamide (R04325, EC 2.1.2.2). Catalysed by phosphoribosylglycinamide formyltransferase 1: purN (SRAA_1772).
Step 4: 5'-Phosphoribosyl-N-formylglycinamide <=> 2-(Formamido)-N1-(5'-phosphoribosyl)acetamidine. ATP + 5'-Phosphoribosyl-N-formylglycinamide + L-Glutamine + H2O <=> ADP + Orthophosphate + 2-(Formamido)-N1-(5'-phosphoribosyl)acetamidine + L-Glutamate (R04463, EC 6.3.5.3). Catalysed by phosphoribosylformylglycinamidine synthase: SRAA_1034.
Step 5: 2-(Formamido)-N1-(5'-phosphoribosyl)acetamidine <=> Aminoimidazole ribotide. ATP + 2-(Formamido)-N1-(5'-phosphoribosyl)acetamidine <=> ADP + Orthophosphate + Aminoimidazole ribotide (R04208, EC 6.3.3.1). Catalysed by phosphoribosylformylglycinamidine cyclo-ligase: purM (SRAA_1734).
Step 6: Aminoimidazole ribotide <=> 5-Carboxyamino-1-(5-phospho-D-ribosyl)imidazole. ATP + Aminoimidazole ribotide + HCO3- <=> ADP + Orthophosphate + 5-Carboxyamino-1-(5-phospho-D-ribosyl)imidazole (R07404, EC 6.3.4.18). Catalysed by 5-(carboxyamino)imidazole ribonucleotide synthase: SRAA_2223.
Step 7: 5-Carboxyamino-1-(5-phospho-D-ribosyl)imidazole <=> 1-(5-Phospho-D-ribosyl)-5-amino-4-imidazolecarboxylate (R07405, EC 5.4.99.18). Catalysed by 5-(carboxyamino)imidazole ribonucleotide mutase: purE (SRAA_2224).
Step 8: 1-(5-Phospho-D-ribosyl)-5-amino-4-imidazolecarboxylate <=> 1-(5'-Phosphoribosyl)-5-amino-4-(N-succinocarboxamide)-imidazole. ATP + 1-(5-Phospho-D-ribosyl)-5-amino-4-imidazolecarboxylate + L-Aspartate <=> ADP + Orthophosphate + 1-(5'-Phosphoribosyl)-5-amino-4-(N-succinocarboxamide)-imidazole (R04591, EC 6.3.2.6). Catalysed by phosphoribosylaminoimidazole-succinocarboxamide synthase: purC (SRAA_2227).
Step 9: 1-(5'-Phosphoribosyl)-5-amino-4-(N-succinocarboxamide)-imidazole <=> 1-(5'-Phosphoribosyl)-5-amino-4-imidazolecarboxamide. 1-(5'-Phosphoribosyl)-5-amino-4-(N-succinocarboxamide)-imidazole <=> Fumarate + 1-(5'-Phosphoribosyl)-5-amino-4-imidazolecarboxamide (R04559, EC 4.3.2.2). Catalysed by adenylosuccinate lyase: purB (SRAA_1980).
Step 10: 1-(5'-Phosphoribosyl)-5-amino-4-imidazolecarboxamide <=> 1-(5'-Phosphoribosyl)-5-formamido-4-imidazolecarboxamide. 10-Formyltetrahydrofolate + 1-(5'-Phosphoribosyl)-5-amino-4-imidazolecarboxamide <=> Tetrahydrofolate + 1-(5'-Phosphoribosyl)-5-formamido-4-imidazolecarboxamide (R04560, EC 2.1.2.3). Catalysed by phosphoribosylaminoimidazolecarboxamide formyltransferase / IMP cyclohydrolase: purH (SRAA_1223).
Step 11: 1-(5'-Phosphoribosyl)-5-formamido-4-imidazolecarboxamide <=> IMP. IMP + H2O <=> 1-(5'-Phosphoribosyl)-5-formamido-4-imidazolecarboxamide (R01127, EC 3.5.4.10). Catalysed by phosphoribosylaminoimidazolecarboxamide formyltransferase / IMP cyclohydrolase: purH.

[Heme biosynthesis, plants and bacteria, glutamate => heme (module M00121, complete in this genome)]
Step 1: L-Glutamate <=> L-Glutamyl-tRNA(Glu). tRNA(Glu) + L-Glutamate + ATP <=> L-Glutamyl-tRNA(Glu) + Diphosphate + AMP (R05578, EC 6.1.1.17). Catalysed by glutamyl-tRNA synthetase: gltX (SRAA_1479).
Step 2: L-Glutamyl-tRNA(Glu) <=> (S)-4-Amino-5-oxopentanoate. L-Glutamyl-tRNA(Glu) + NADPH + H+ <=> (S)-4-Amino-5-oxopentanoate + tRNA(Glu) + NADP+ (R04109, EC 1.2.1.70). Catalysed by glutamyl-tRNA reductase: hemA (SRAA_0464).
Step 3: (S)-4-Amino-5-oxopentanoate <=> 5-Aminolevulinate. 5-Aminolevulinate <=> (S)-4-Amino-5-oxopentanoate (R02272, EC 5.4.3.8). Catalysed by glutamate-1-semialdehyde 2,1-aminomutase: SRAA_1672.
